A KEGG organism pathway
Organism: Cupriavidus sp. Agwp_2 (Prokaryotes > Bacteria > Betaproteobacteria > Cupriavidus)
Genes are placed on KEGG's reference pathway by orthology. The organism may not use every step.

Reaction sequence 1 (genes listed for only part of it):
(1) Sulfur-carrier protein => Adenylyl-[sulfur-carrier protein]. Reaction R07459. No gene is listed for this step.
(2) Adenylyl-[sulfur-carrier protein] => Thiocarboxy-[sulfur-carrier protein]. Reaction R07461. No gene is listed for this step.
(3) New starting compound: Glycine => Iminoglycine. Glycine + Oxygen <=> Iminoglycine + Hydrogen peroxide (R07463, EC 1.4.3.19). Catalysed by glycine oxidase: LPA45_00960.
(4) 1-Deoxy-D-xylulose 5-phosphate + Iminoglycine + Thiocarboxy-[sulfur-carrier protein] => 2-[(2R,5Z)-2-Carboxy-4-methylthiazol-5(2H)-ylidene]ethyl phosphate. 1-Deoxy-D-xylulose 5-phosphate + Iminoglycine + Thiocarboxy-[sulfur-carrier protein] <=> 2-[(2R,5Z)-2-Carboxy-4-methylthiazol-5(2H)-ylidene]ethyl phosphate + Sulfur-carrier protein + 2 H2O (R10247, EC 2.8.1.10). Catalysed by thiazole synthase: LPA45_00970.
(5) 2-[(2R,5Z)-2-Carboxy-4-methylthiazol-5(2H)-ylidene]ethyl phosphate => 2-(2-Carboxy-4-methylthiazol-5-yl)ethyl phosphate. Reaction R09977. No gene is listed for this step.
(6) New starting compound: Aminoimidazole ribotide => 4-Amino-2-methyl-5-(phosphooxymethyl)pyrimidine. Aminoimidazole ribotide + S-Adenosyl-L-methionine <=> 4-Amino-2-methyl-5-(phosphooxymethyl)pyrimidine + 5'-Deoxyadenosine + L-Methionine + Formate + CO (R03472, EC 4.1.99.17). Catalysed by phosphomethylpyrimidine synthase: thiC (LPA45_00955).
(7) 4-Amino-2-methyl-5-(phosphooxymethyl)pyrimidine => 4-Amino-5-hydroxymethyl-2-methylpyrimidine diphosphate. ATP + 4-Amino-2-methyl-5-(phosphooxymethyl)pyrimidine <=> ADP + 4-Amino-5-hydroxymethyl-2-methylpyrimidine diphosphate (R04509, EC 2.7.4.7). Catalysed by hydroxymethylpyrimidine/phosphomethylpyrimidine kinase: thiD (LPA45_00990).
(8) 4-Amino-5-hydroxymethyl-2-methylpyrimidine diphosphate + 2-(2-Carboxy-4-methylthiazol-5-yl)ethyl phosphate => Thiamin monophosphate. 4-Amino-5-hydroxymethyl-2-methylpyrimidine diphosphate + 2-(2-Carboxy-4-methylthiazol-5-yl)ethyl phosphate <=> Thiamin monophosphate + Diphosphate + CO2 (R10712, EC 2.5.1.3). Catalysed by thiamine-phosphate pyrophosphorylase: LPA45_00975.
(9) Thiamin monophosphate => Thiamin diphosphate. ATP + Thiamin monophosphate <=> ADP + Thiamin diphosphate (R00617, EC 2.7.4.16). Catalysed by thiamine-monophosphate kinase: thiL (LPA45_14645).

Reaction sequence 2 (genes listed for only part of it):
(1) 5-(2-Hydroxyethyl)-4-methylthiazole => 4-Methyl-5-(2-phosphooxyethyl)thiazole. Reaction R04448. No gene is listed for this step.
(2) New starting compound: 4-Amino-5-hydroxymethyl-2-methylpyrimidine => 4-Amino-2-methyl-5-(phosphooxymethyl)pyrimidine. ATP + 4-Amino-5-hydroxymethyl-2-methylpyrimidine <=> ADP + 4-Amino-2-methyl-5-(phosphooxymethyl)pyrimidine (R03471, EC 2.7.1.49). Catalysed by hydroxymethylpyrimidine/phosphomethylpyrimidine kinase: thiD.
(3) 4-Amino-2-methyl-5-(phosphooxymethyl)pyrimidine => 4-Amino-5-hydroxymethyl-2-methylpyrimidine diphosphate. Reaction R04509 (thiD), as in step 7 of reaction sequence 1.
(4) 4-Amino-5-hydroxymethyl-2-methylpyrimidine diphosphate + 4-Methyl-5-(2-phosphooxyethyl)thiazole => Thiamin monophosphate. 4-Amino-5-hydroxymethyl-2-methylpyrimidine diphosphate + 4-Methyl-5-(2-phosphooxyethyl)thiazole <=> Diphosphate + Thiamin monophosphate (R03223, EC 2.5.1.3). Catalysed by thiamine-phosphate pyrophosphorylase: LPA45_00975.

Further reactions:
Thiamin monophosphate => Thiamine. Thiamin monophosphate + H2O <=> Thiamine + Orthophosphate (R02135, EC 3.1.3.100). Catalysed by ribosome biogenesis GTPase / thiamine phosphate phosphatase: rsgA (LPA45_12490).
Thiamin diphosphate => Thiamin monophosphate. Thiamin diphosphate + H2O <=> Thiamin monophosphate + Orthophosphate (R00615, EC 3.6.1.-). Catalysed by ribosome biogenesis GTPase / thiamine phosphate phosphatase: rsgA.
Thiamin diphosphate => Thiamin triphosphate. Thiamin diphosphate + ADP <=> Thiamin triphosphate + AMP (R11319, EC 2.7.4.3). Catalysed by adenylate kinase: adk (LPA45_02930).
D-Glyceraldehyde 3-phosphate + Pyruvate => 1-Deoxy-D-xylulose 5-phosphate. Pyruvate + D-Glyceraldehyde 3-phosphate <=> 1-Deoxy-D-xylulose 5-phosphate + CO2 (R05636, EC 2.2.1.7). Catalysed by 1-deoxy-D-xylulose-5-phosphate synthase: dxs (LPA45_12580).
[Enzyme]-cysteine + L-Cysteine => [Enzyme]-S-sulfanylcysteine. [Enzyme]-cysteine + L-Cysteine <=> [Enzyme]-S-sulfanylcysteine + L-Alanine (R07460, EC 2.8.1.7). Catalysed by cysteine desulfurase: LPA45_05320, LPA45_23570.

This pathway is Thiamine metabolism - Cupriavidus sp. Agwp_2.
KEGG pathway cupa00730
Class: Metabolism > Metabolism of cofactors and vitamins
